One subsystem of Path2Models BMID000000141310, a genome-scale metabolic model of Propionibacterium acnes (strain KPA171202 / DSM 16379): 4 reactions and 2 genes.
The model assigns no subsystems; reactions are grouped by the KEGG pathway of their KEGG reaction, so a group may be only a fragment of its pathway. Arrows are two-way because the pipeline did not curate directions.

1. (3S)-3-hydroxyacyl-CoA hydro-lyase, EC 4.2.1.17
   H2O + 2,3-didehydroadipoyl-CoA ⇌ 3-hydroxyadipyl-CoA  (intracellular)
   Genes: PPA1899

2. (S)-3-hydroxyacyl-CoA:NAD+ oxidoreductase, EC 1.1.1.157, 1.1.1.35
   H(+) + NADH(2-) + 3-oxoadipyl-CoA(5-) ⇌ 3-hydroxyadipyl-CoA + NAD(+)  (intracellular)

3. 6-Hydroxyhexanoate:NAD oxidoreductase, EC 1.1.1.258
   H(+) + NADH(2-) + 6-oxohexanoate ⇌ 6-hydroxyhexanoate + NAD(+)  (intracellular)
   Genes: PPA1072

4. 6-Hydroxyhexanoate:NADP+ oxidoreductase, EC 1.1.1.2
   H(+) + NADPH + 6-oxohexanoate ⇌ 6-hydroxyhexanoate + NADP(+)  (intracellular)
   Genes: PPA1072

Genes: PPA1899, PPA1072

Subsystem: Caprolactam degradation